One carbon pool by folate in Haemophilus pittmaniae (metagenomic species pangenome msp_1476)
Subsystem of Gut microbiome atlas model msp_1476, a genome-scale metabolic model of Haemophilus pittmaniae (metagenomic species pangenome msp_1476). It holds 12 reactions.
The model file names no subsystems; reactions are grouped by the subsystem or pathway that their identifiers have in BiGG, VMH, KEGG or MetaCyc, so a group may be only a fragment of its pathway.

1. 5,6,7,8-Tetrahydrofolate:NAD+ oxidoreductase, EC 1.5.1.3
   NADH + H+ + Dihydrofolate → NAD + Tetrahydrofolate  (cytosol)

2. dihydrofolate reductase, EC 1.5.1.3
   2 NADP + Tetrahydrofolate → 2 NADPH + 2 H+ + Folate  (cytosol)

3. 5,6,7,8-Tetrahydrofolate:NAD+ oxidoreductase, EC 1.5.1.3
   2 NAD + Tetrahydrofolate ⇌ 2 NADH + 2 H+ + Folate  (cytosol)

4. 5,6,7,8-Tetrahydrofolate:NADP+ oxidoreductase, EC 1.5.1.3
   NADPH + H+ + Dihydrofolate → NADP + Tetrahydrofolate  (cytosol)

5. 5,10-methylenetetrahydrofolate:NADP+ oxidoreductase, EC 1.5.1.5
   NADP + 5-10-Methylenetetrahydrofolate ⇌ NADPH + 5-10-Methenyltetrahydrofolate  (cytosol)

6. 5,10-Methenyltetrahydrofolate 5-hydrolase(decyclizing), EC 3.5.4.9, 6.3.4.3
   H2O + 5-10-Methenyltetrahydrofolate ⇌ H+ + 10-Formyltetrahydrofolate  (cytosol)

7. rxn03005, EC 2.1.2.2
   H2O + 5-10-Methenyltetrahydrofolate + GAR → 2 H+ + Tetrahydrofolate + N-Formyl-GAR  (cytosol)

8. 5-methyltetrahydrofolate:NADP+ oxidoreductase, EC 1.5.1.20, 1.7.99.5
   NADPH + H+ + 5-10-Methylenetetrahydrofolate → NADP + 5-Methyltetrahydrofolate  (cytosol)

9. Dihydrofolate:NAD+ oxidoreductase, EC 1.5.1.3
   NAD + Dihydrofolate → NADH + H+ + Folate  (cytosol)

10. Dihydrofolate:NADP+ oxidoreductase, EC 1.5.1.3
   NADP + Dihydrofolate → NADPH + H+ + Folate  (cytosol)

11. 5-Formyltetrahydrofolate cyclo-ligase (ADP-forming), EC 6.3.3.2
   ATP + 5-Formyltetrahydrofolate → ADP + Phosphate + 5-10-Methenyltetrahydrofolate  (cytosol)

12. 5-methyltetrahydrofolate:NAD+ oxidoreductase, EC 1.5.1.20
   NADH + H+ + 5-10-Methylenetetrahydrofolate → NAD + 5-Methyltetrahydrofolate  (cytosol)